SRR9205640.asm1 (Gibbons-Lab/2021_microbiome_course_data), a genome-scale metabolic model of an organism or community that the file does not name: subsystems with one or two reactions
The model file names no subsystems; reactions are grouped by the subsystem or pathway that their identifiers have in BiGG, VMH, KEGG or MetaCyc, so a group may be only a fragment of its pathway.

1 2 Propanediol Catabolism
1. R Propane 1 2 diol dehydratase
   (R)-Propane-1,2-diol → H2O + Propanal  (cytosol)

Alternate Carbon
1. 1,3-propanediol dehydrogenase
   H+ + L-Lactaldehyde + Nicotinamide adenine dinucleotide phosphate - reduced ⇌ 1,3-Propanediol + Nicotinamide adenine dinucleotide phosphate  (cytosol)
   Genes: k141_17_82

Pantothenate and CoA biosynthesis
1. 2-dehydropantoate formaldehyde-lyase (3-methyl-2-oxobutanoate-forming), EC 2.1.2.11, 4.1.2.12
   2-Dehydropantoate ⇌ 3-Methyl-2-oxobutanoate + Formaldehyde  (cytosol)
   Genes: k141_4_460
2. Pantoate---beta-alanine ligase, EC 6.3.2.1
   Beta-Alanine + ATP + (R)-Pantoate → AMP + H+ + (R)-Pantothenate + Diphosphate  (cytosol)
   Genes: k141_22_100

Ubiquinone and other terpenoid-quinone biosynthesis
1. 2 succinyl 6 hydroxy 2 4 cyclohexadiene 1 carboxylate synthase, EC 2.2.1.9, 2.5.1.64, 4.1.1.71, 4.1.3.-, 4.2.99.20
   2-Oxoglutarate + H+ + Isochorismate ⇌ 2-Succinyl-6-hydroxy-2,4-cyclohexadiene-1-carboxylate + CO2 + Pyruvate  (cytosol)
   Genes: k141_8_138
2. R05611
   All-trans-Heptaprenyl diphosphate + Isopentenyl diphosphate → All-trans-Octaprenyl diphosphate + Diphosphate  (cytosol)
   Genes: k141_12_17

Pentose and glucuronate interconversions
1. Alpha-N-arabinofuranosidase
   Alpha-L-Arabinan (3 subunits) + 2 H2O → 3 L-Arabinose  (extracellular space)
   Genes: k141_13_140
2. Arabinose reductase, EC 1.1.1.2, 1.1.1.21
   L-Arabinose + H+ + Nicotinamide adenine dinucleotide phosphate - reduced → L Arabinitol + Nicotinamide adenine dinucleotide phosphate  (cytosol)
   Genes: k141_25_21 or k141_4_372 or k141_61_58

Amino acid metabolism: Valine, Leucine and Isoleucine biosynthesis
1. Acetolactate synthase (step 2)
   2-(alpha-Hydroxyethyl)thiamine diphosphate + Pyruvate → (S)-2-Acetolactate + Thiamine diphosphate  (cytosol)
   Genes: k141_41_151 or k141_56_136

Alternate Carbon, Butanediol Metabolism
1. Acetoin dehydrogenase
   R Acetoin + Coenzyme A + Nicotinamide adenine dinucleotide → Acetaldehyde + Acetyl-CoA + H+ + Nicotinamide adenine dinucleotide - reduced  (cytosol)
   Genes: k141_56_136 and k141_56_139

Vitamins & Cofactor Biosynthesis
1. MNXR85327, EC 3.5.1.90
   Adenosyl cobinamide + H2O ⇌ Adenosyl-cobyric acid + 1-Aminopropan-2-ol  (cytosol)
   Genes: k141_25_6

aminophosphonate metabolism
1. 2 aminoethylphosphonate pyruvate transaminase, EC 2.6.1.37
   2-Aminoethylphosphonate + Pyruvate → Phosphonoacetaldehyde + L-Alanine + H+  (cytosol)
   Genes: k141_52_231 or (k141_4_29 and k141_52_231)
2. Phosphonoacetaldehyde hydrolase, EC 3.11.1.1
   Phosphonoacetaldehyde + H2O → Acetaldehyde + Phosphate  (cytosol)
   Genes: k141_41_101 or k141_52_231 or k141_52_232

Phosphonate and phosphinate metabolism
1. 2 aminoethylphosphonate pyruvate transaminase
   2-Aminoethylphosphonate + Pyruvate ⇌ L-Alanine + Phosphonoacetaldehyde + H+  (cytosol)
   Genes: k141_52_231
2. Phosphonoacetaldehyde hydrolase
   H2O + Phosphonoacetaldehyde → Acetaldehyde + Phosphate  (cytosol)
   Genes: k141_52_232

Coenzymes and prosthetic groups
1. 4 amino 5 hydroxymethyl 2 methylpyrimidine synthetase
   5-amino-1-(5-phospho-D-ribosyl)imidazole + H2O → 4-Amino-5-hydroxymethyl-2-methylpyrimidine + Glycolaldehyde + 0.5 O2 + Phosphate  (cytosol)
   Genes: k141_17_192
2. Biotin synthase, EC 2.8.1.6
   Dethiobiotin + 2 Sulfur → Biotin + Hydrogen sulfide  (cytosol)
   Genes: k141_56_153

Amino acid metabolism: Cysteine and Methionine metabolism
1. O-aceytlhomoserine thiol lyase
   O Acetyl L homoserine + Hydrogen sulfide → Acetate + L-Homocysteine + H+  (cytosol)
   Genes: k141_8_103

Purine metabolism (De novo)
1. Phosphoribosylaminoimidazole carboxylase  ATP dependent
   5-amino-1-(5-phospho-D-ribosyl)imidazole + ATP + CO2 + H2O → 5-amino-1-(5-phospho-D-ribosyl)imidazole-4-carboxylate + ADP + 2 H+ + Phosphate  (cytosol)
   Genes: k141_2_30
2. Phosphoribosylamine---glycine ligase, EC 6.3.4.13
   ATP + Glycine + 5-Phospho-beta-D-ribosylamine ⇌ ADP + N1-(5-Phospho-D-ribosyl)glycinamide + H+ + Phosphate  (cytosol)
   Genes: k141_12_25

IMP Biosynthesis
1. Phosphoribosylaminoimidazole carboxylase, EC 4.1.1.21
   5-amino-1-(5-phospho-D-ribosyl)imidazole + CO2 ⇌ 5-amino-1-(5-phospho-D-ribosyl)imidazole-4-carboxylate + H+  (cytosol)
   Genes: k141_2_30 or (k141_2_30 and k141_4_467)

Glycerolipid metabolism
1. Alcohol dehydrogenase  glycerol  NADP, EC 1.1.1.2, 1.1.1.21, 1.1.1.372, 1.1.1.72
   D-Glyceraldehyde + H+ + Nicotinamide adenine dinucleotide phosphate - reduced ⇌ Glycerol + Nicotinamide adenine dinucleotide phosphate  (cytosol)
   Genes: k141_16_21 or k141_25_21 or k141_4_372 or k141_4_392 or k141_61_58

Ubiquinone Biosynthesis
1. S-adenosylmethione:2-demthylmenaquinone methyltransferase (menaquinone 8)
   2-Demethylmenaquinone 8 + S-Adenosyl-L-methionine + H+ → S-Adenosyl-L-homocysteine + Menaquinol 8  (cytosol)
   Genes: k141_21_20

beta-Alanine metabolism
1. Nalpha-(beta-alanyl)-L-histidine hydrolase IR
   L-Carnosine + H2O → Beta-Alanine + L-Histidine  (cytosol)
   Genes: k141_13_318
2. B alanine pyruvate aminotransferase, EC 2.6.1.18
   Beta-Alanine + Pyruvate ⇌ L-Alanine + Malonate semialdehyde  (cytosol)
   Genes: k141_56_153

Sulfur metabolism
1. Adenosine 5'-phosphosulfate reductase;, EC 1.8.4.10
   Adenosine 5'-phosphosulfate + Reduced thioredoxin → AMP + 2 H+ + Sulfite + Oxidized thioredoxin  (cytosol)
   Genes: k141_13_251 or k141_61_169
2. Metanesulfonate reductase  NADPH2, EC 1.8.2.2
   Methanethiol + 3 H2O + 3 Nicotinamide adenine dinucleotide phosphate ⇌ 4 H+ + Methanesulfonate + 3 Nicotinamide adenine dinucleotide phosphate - reduced  (cytosol)

ARG transport
1. Arginine/ornithine antiporter
   L-Arginine [extracellular space] + Ornithine [cytosol] ⇌ L-Arginine [cytosol] + Ornithine [extracellular space]
   Genes: k141_61_203

Alanine, aspartate and glutamate metabolism
1. Aspartate 4-decarboxylase, EC 4.1.1.12
   L-Aspartate + H+ → L-Alanine + CO2  (cytosol)
   Genes: k141_42_9

Cell Envelope Biosynthesis, Cellulose Metabolism
1. Beta glucosidase  periplasmic
   Cellobiose + H2O → 2 D-Glucose  (periplasm)
   Genes: k141_2_38

Alternate Carbon and Nitrogen source, Nucleotide Metabolism
1. Beta ureidopropionase
   3-Ureidoisobutyrate + H2O + 2 H+ → L-3-Amino-isobutanoate + CO2 + Ammonium  (cytosol)

ROS Detoxification
1. Catalase, EC 1.11.1.21, 1.11.1.6
   2 Hydrogen peroxide → 2 H2O + O2  (cytosol)
   Genes: k141_8_200
2. Superoxide dismutase, EC 1.15.1.1
   2 H+ + 2 Superoxide anion → Hydrogen peroxide + O2  (cytosol)
   Genes: k141_17_196

Other Amino Acid Metabolism
1. Choline dehydrogenase, EC 1.1.1.1
   Choline + Nicotinamide adenine dinucleotide → Betaine aldehyde + H+ + Nicotinamide adenine dinucleotide - reduced  (cytosol)
   Genes: k141_16_21

Other function
1. Choline dehydrogenase  FAD dependent, EC 1.1.99.1
   Choline + Flavin adenine dinucleotide oxidized → Betaine aldehyde + Flavin adenine dinucleotide reduced  (cytosol)
   Genes: k141_16_21

Alternate Carbon and Nitrogen source, Amines and Polyamines Metabolism
1. CHOLINE-SULFATASE-RXN, EC 3.1.6.6
   Choline sulfate + H2O → Choline + H+ + Sulfate  (cytosol)
   Genes: k141_18_8

Alternate Carbon and Nitrogen source, D Amino acids Metabolism
1. D Amino acid dehydrogenase  D met
   Flavin adenine dinucleotide oxidized + H2O + D-Methionine → 2-keto-4-methylthiobutyrate + Flavin adenine dinucleotide reduced + Ammonium  (cytosol)

Pyrimidine Biosynthesis
1. Dihydoorotic acid dehydrogenase, EC 1.3.1.14
   Nicotinamide adenine dinucleotide - reduced + Orotate + H+ → (S)-Dihydroorotate + Nicotinamide adenine dinucleotide  (cytosol)
   Genes: k141_17_293

Alternate Carbon, Ascorbate and Aldarate Metabolism
1. 2 5 diketo D gluconate reductase
   2,5-diketo-D-gluconate + H+ + Nicotinamide adenine dinucleotide phosphate - reduced → 2-Dehydro-D-gluconate + Nicotinamide adenine dinucleotide phosphate  (cytosol)

Methionine Salvage
1. Enolase-phosphatase E1, EC 3.1.3.77
   2,3-diketo-5-methylthio-1-phosphopentane + H2O → 1,2-Dihydroxy-5-(methylthio)pent-1-en-3-one + Phosphate  (cytosol)

Energy Metabolism
1. Menaquinone:FAD oxidoreductase
   Flavin adenine dinucleotide reduced + Menaquinone 8 → Flavin adenine dinucleotide oxidized + Menaquinol 8  (cytosol)
   Genes: k141_63_27 or (k141_63_26 and k141_63_27)

Oxidoreduction of electron transfer metabolites
1. FNRR3
   Oxidized ferredoxin + Hydrogen → Reduced ferredoxin + 2 H+  (cytosol)
   Genes: k141_41_45
2. Succinyl-coA reductase (NADPH), EC 1.2.1.76
   H+ + Nicotinamide adenine dinucleotide phosphate - reduced + Succinyl-CoA ⇌ Coenzyme A + Nicotinamide adenine dinucleotide phosphate + Succinic semialdehyde  (cytosol)

Cholesterol metabolism
1. Farnesyltranstransferase, EC 2.5.1.29
   Farnesyl diphosphate + Isopentenyl diphosphate → Geranylgeranyl diphosphate + Diphosphate  (cytosol)
   Genes: k141_12_17 or k141_41_168 or k141_66_133

Vitamin B12 and protoheme metabolism
1. GDOCBIK
   Adenosyl cobinamide + GTP ⇌ Adenosyl cobinamide phosphate + GDP + H+  (cytosol)
   Genes: k141_17_255

Glucan Metabolism
1. Glucan hydrolysis by beta-1,4- and beta-1,3 glucosidase
   Beta-1,3/1,4-glucan (Barley, n=4, Glc beta1->3,4 Glc) + 3 H2O → 4 D-Glucose  (cytosol)
   Genes: k141_41_94 or k141_61_49
2. Glucan hydrolysis by beta-1,4- and beta-1,3 glucosidase
   Beta-1,3/1,4-glucan (Barley, n=6, Glc beta1->3,4 Glc) + 5 H2O → 6 D-Glucose  (cytosol)
   Genes: k141_41_94 or k141_61_49

Putative Transporters
1. 4-aminobutyrate/glutamate antiport
   4-Aminobutanoate [cytosol] + L-Glutamate [extracellular space] ⇌ 4-Aminobutanoate [extracellular space] + L-Glutamate [cytosol]
   Genes: k141_66_114

Photorespiration/Glyoxylate Degredation
1. Gylcine dehydrogenase (deamidating)
   Glyoxylate + H+ + Nicotinamide adenine dinucleotide - reduced + Ammonium → Glycine + H2O + Nicotinamide adenine dinucleotide  (cytosol)
   Genes: k141_8_35

Calvin cycle/Pentose phosphate pathway
1. Glyoxalase I; Ni-dependent, EC 4.4.1.5
   (R)-S-Lactoylglutathione ⇌ Reduced glutathione + Methylglyoxal  (cytosol)
   Genes: k141_8_59
2. Phosphoketolase (fructose-6-phosphate utilizing)
   D-Fructose 6-phosphate + Phosphate → Acetyl phosphate + D-Erythrose 4-phosphate + H2O  (cytosol)

Glutathione metabolism
1. Glutathione peroxidase, EC 1.11.1.9
   2 Reduced glutathione + Hydrogen peroxide → Oxidized glutathione + 2 H2O  (extracellular space)
   Genes: k141_41_51
2. Glutathione peridoxase, EC 1.11.1.9
   2 Reduced glutathione + Hydrogen peroxide → Oxidized glutathione + 2 H2O  (cytosol)
   Genes: k141_41_51 or k141_5_28 or k141_8_187

Nitrite metabolism
1. Hydroxylamine reductase, EC 1.7.1.10, 1.7.99.1
   2 H+ + Hydroxylamine + Nicotinamide adenine dinucleotide - reduced ⇌ H2O + Nicotinamide adenine dinucleotide + Ammonium  (cytosol)
   Genes: k141_4_446
2. NTRARz
   Nitrate + Reduced thioredoxin → H2O + Nitrite + Oxidized thioredoxin  (cytosol)
   Genes: k141_5_28

Teichoic acid biosynthesis
1. Trans-hexaprenyltranstransferase, EC 2.5.1.-
   All trans Hexaprenyl diphosphate + Isopentenyl diphosphate → All-trans-Heptaprenyl diphosphate + Diphosphate  (cytosol)
   Genes: k141_12_17

Sulfite metabolism
1. 3-Mercaptopyruvate:Cyanide Sulfurtransferase
   Mercaptopyruvate + Sulfite → Pyruvate + Thiosulfate  (cytosol)

Citrate cycle (TCA cycle)
1. Isocitrate dehydrogenase (NAD), EC 1.1.1.286, 1.1.1.41
   Isocitrate + Nicotinamide adenine dinucleotide ⇌ 2-Oxoglutarate + CO2 + Nicotinamide adenine dinucleotide - reduced  (cytosol)
   Genes: k141_41_159

Stickland Reaction
1. Branched-chain-amino-acid transaminase
   (S)-3-Methyl-2-oxopentanoate + L-Glutamate ⇌ 2-Oxoglutarate + L-Isoleucine  (cytosol)
   Genes: k141_47_20
2. VOR2bE
   3-Methyl-2-oxobutanoate + Coenzyme A + Oxidized ferredoxin → CO2 + Reduced ferredoxin + H+ + Isobutyryl-CoA  (cytosol)
   Genes: k141_56_120

Fatty acid elongation
1. B-ketoacyl synthetase (palmitate, n-C16:0), EC 2.3.1.41, 2.3.1.85
   Acetyl-CoA + 20 H+ + 7 Malonyl CoA + 14 Nicotinamide adenine dinucleotide phosphate - reduced → 7 CO2 + 8 Coenzyme A + 6 H2O + Hexadecanoate (n-C16:0) + 14 Nicotinamide adenine dinucleotide phosphate  (cytosol)
   Genes: (k141_33_55 and k141_60_3) or (k141_33_55 and k141_3_17 and k141_5_19) or (k141_21_10 and k141_33_55 and k141_3_17 and k141_5_19 and k141_60_3)

Channel-type facilitator
1. Potassium transport out via proton antiport
   H+ [extracellular space] + Potassium [cytosol] → H+ [cytosol] + Potassium [extracellular space]
   Genes: k141_61_31
2. Cation Diffusion Facilitator (Cdf) Tcdb:2.A.4.2.3
   Zinc [extracellular space] → Zinc [cytosol]
   Genes: k141_10_56 or k141_16_52 or k141_52_120 or k141_8_181

Respiratory chain
1. LDH D1
   D-Lactate + Menaquinone 6 → Menaquinol 6 + Pyruvate  (cytosol)
   Genes: k141_16_180
2. NDH 1
   3 H+ [cytosol] + Menaquinone 6 [cytosol] + Nicotinamide adenine dinucleotide phosphate - reduced [cytosol] → 2 H+ [extracellular space] + Menaquinol 6 [cytosol] + Nicotinamide adenine dinucleotide phosphate [cytosol]
   Genes: k141_61_24 and k141_61_25 and k141_61_27 and k141_61_31 and k141_61_32 and k141_61_33

Laminarine Metabolism
1. Laminaribiase
   H2O + Laminaribiose → 2 D-Glucose  (cytosol)
   Genes: k141_41_94 or k141_61_49

Membrane Metabolism
1. MCBTS3
   ATP + (R)-3-Hydroxybutanoate + 2 L-Lysine + 2 Nicotinamide adenine dinucleotide phosphate + 3.5 O2 + Octanoyl-CoA (n-C8:0CoA) + Salicylate + L-Serine → ADP + Carboxymycobactin T (R=8 carbon, final carbon is carboxyl group) + CO2 + Coenzyme A + 5 H2O + 2 H+ + 2 Nicotinamide adenine dinucleotide phosphate - reduced + Phosphate  (cytosol)
   Genes: k141_13_354 and k141_13_83 and k141_5_19

Photosynthesis
1. Mehler reaction, EC 1.6.3.2
   H+ + Nicotinamide adenine dinucleotide phosphate - reduced + 0.5 O2 → H2O + Nicotinamide adenine dinucleotide phosphate  (cytosol)
   Genes: k141_22_120

Cofactor and Prosthetic Group Biosynthesis, Terpenoid backbone biosynthesis
1. 2-C-methyl-D-erythritol 4-phosphate cytidylyltransferase
   2-C-methyl-D-erythritol 4-phosphate + CTP + H+ → 4-(cytidine 5'-diphospho)-2-C-methyl-D-erythritol + Diphosphate  (cytosol)
   Genes: k141_7_7

Cell Wall/Membrane/Envelope Metabolism
1. Myo-inositol 1-phosphatase
   H2O + 1D-myo-Inositol 1-phosphate → Myo-Inositol + Phosphate  (cytosol)
   Genes: k141_2_55
2. UDP-N-acetylglucosamine 1-carboxyvinyltransferase
   Phosphoenolpyruvate + UDP-N-acetyl-D-glucosamine → Phosphate + UDP-N-acetyl-3-O-(1-carboxyvinyl)-D-glucosamine  (cytosol)
   Genes: k141_52_238

Inositol phosphate metabolism
1. Myo Inositol 1 phosphate synthase, EC 5.5.1.4
   D-Glucose 6-phosphate → 1D-myo-Inositol 1-phosphate  (cytosol)
   Genes: k141_63_42

Cofactor biosynthesis: Folate biosynthesis
1. 5, 10 methylenetetrahydrofolate reductase NADPH, EC 1.5.1.20
   2 H+ + 5,10-Methylenetetrahydrofolate + Nicotinamide adenine dinucleotide phosphate - reduced → 5-Methyltetrahydrofolate + Nicotinamide adenine dinucleotide phosphate  (cytosol)
   Genes: k141_13_276 or k141_3_41

Other
1. Ammomnium proton dissociation
   H+ + Ammonia ⇌ Ammonium  (cytosol)
   Genes: none (spontaneous)

Biomass and maintenance functions
1. Nucleoside-triphosphatase (ATP), EC 3.6.1.15, 3.6.1.3, 3.6.1.5, 3.6.1.8, 3.6.3.1, 3.6.3.10, 3.6.3.11, 3.6.3.12, 3.6.3.14, 3.6.3.15, 3.6.3.16, 3.6.3.17, 3.6.3.18, 3.6.3.19, 3.6.3.2, 3.6.3.20, 3.6.3.21, 3.6.3.22, 3.6.3.23, 3.6.3.24, 3.6.3.25, 3.6.3.26, 3.6.3.27, 3.6.3.28, 3.6.3.29, 3.6.3.3, 3.6.3.30, 3.6.3.31, 3.6.3.32, 3.6.3.33, 3.6.3.34, 3.6.3.35, 3.6.3.36, 3.6.3.37, 3.6.3.38, 3.6.3.39, 3.6.3.4, 3.6.3.40, 3.6.3.41, 3.6.3.42, 3.6.3.43, 3.6.3.44, 3.6.3.46, 3.6.3.47, 3.6.3.48, 3.6.3.49, 3.6.3.5, 3.6.3.50, 3.6.3.51, 3.6.3.52, 3.6.3.53, 3.6.3.54, 3.6.3.6, 3.6.3.7, 3.6.3.8, 3.6.3.9, 3.6.4.1, 3.6.4.10, 3.6.4.11, 3.6.4.12, 3.6.4.13, 3.6.4.2, 3.6.4.3, 3.6.4.4, 3.6.4.5, 3.6.4.6, 3.6.4.7, 3.6.4.8, 3.6.4.9
   ATP + H2O → ADP + H+ + Phosphate  (cytosol)
   Genes: k141_61_191 or k141_8_220
2. ATP maintenance requirement, EC 3.6.1.15, 3.6.1.3, 3.6.1.5
   ATP + H2O → ADP + H+ + Phosphate  (cytosol)

Porphyrin and chlorophyll metabolism
1. PC2DHG
   Dihydrosirohydrochlorin + Nicotinamide adenine dinucleotide phosphate → H+ + Nicotinamide adenine dinucleotide phosphate - reduced + Sirohydrochlorin  (cytosol)
   Genes: k141_17_203

Gluconeogenesis
1. Pyruvate dehydrogenase (lipoamide), EC 1.2.4.1
   H+ + Lipoamide + Pyruvate → S-Acetyldihydrolipoamide + CO2  (cytosol)
   Genes: k141_56_137
2. Pyruvate dehydrogenase (dihydrolipoamide) reversible, EC 2.3.1.12, 2.3.1.168
   S-Acetyldihydrolipoamide + Coenzyme A ⇌ Acetyl-CoA + Dihydrolipoamide  (cytosol)
   Genes: k141_56_137

Aromatic Compounds Degradation, Phenylacetyl CoA Catabolom
1. Phenethylamine pqq  oxidoreductase  deaminating
   H2O + Phenethylamine + Pyrroloquinoline-quinone → Ammonium + Phenylacetaldehyde + Reduced pyrroloquinoline-quinone  (periplasm)

Inorganic polyphosphates metabolism
1. Polyphosphate utilization  GDP dependent
   47 GDP + Polyphosphate 50 → 47 GTP + Inorganic triphosphate  (cytosol)
   Genes: k141_17_84
2. Polyphosphate kinase  PolyP synthesis
   47 ATP + Inorganic triphosphate ⇌ 47 ADP + Polyphosphate 50  (cytosol)
   Genes: k141_17_84

CoA Biosynthesis
1. 4'-Phosphopantothenate:L-cysteine ligase, EC 6.3.2.5
   D-4'-Phosphopantothenate + ATP + L-Cysteine → N-((R)-4-Phosphopantothenoyl)-L-cysteine + AMP + H+ + Diphosphate  (cytosol)
   Genes: k141_13_101

Translation
1. Pseudouridylate synthase
   Alpha-D-Ribose 5-phosphate + Uracil → H2O + Pseudouridine 5 phosphate  (cytosol)
   Genes: k141_17_183 or k141_66_148

Vitamin B6 metabolism
1. Pyridoxine oxidase, EC 1.1.3.12, 1.4.3.5
   O2 + Pyridoxine → Hydrogen peroxide + Pyridoxal  (cytosol)
   Genes: k141_8_56
2. Pyridoxine:NADP+ 4-oxidoreductase, EC 1.1.1.65
   H+ + Nicotinamide adenine dinucleotide phosphate - reduced + Pyridoxal → Nicotinamide adenine dinucleotide phosphate + Pyridoxine  (cytosol)
   Genes: k141_4_392

Pyridoxine Metabolism
1. Pyridoxal oxidase, EC 1.4.3.5
   2 Hydrogen peroxide + Pyridoxamine → 2 H2O + Ammonium + 0.5 O2 + Pyridoxal  (cytosol)
   Genes: k141_8_56

Raffinose Metabolism
1. Raffinose hydrolyzing enzyme, EC 3.2.1.26
   H2O + Raffinose → D-Fructose + Melibiose  (cytosol)
   Genes: k141_10_85

Alternate Carbon source
1. Raffinose hydrolase, EC 3.2.1.26
   H2O + Raffinose → D-Fructose + Melibiose  (periplasm)
   Genes: k141_10_85

Glycogen and sucrose metabolism
1. Sucrose phosphate synthase, EC 2.4.1.14
   D-Fructose 6-phosphate + UDPglucose → H+ + Sucrose 6-phosphate + UDP  (cytosol)
   Genes: k141_22_104

FUM transport
1. Succinate:fumarate antiporter
   Fumarate [extracellular space] + Succinate [cytosol] ⇌ Fumarate [cytosol] + Succinate [extracellular space]
   Genes: k141_19_82

Thiamin Biosynthesis
1. THZSN
   L-Cysteine + 1-deoxy-D-xylulose + L-Tyrosine → 4-Hydroxy-benzyl alcohol + 4-Methyl-5-(2-hydroxyethyl)-thiazole + CO2 + H2O + 2 H+ + Ammonium + Pyruvate  (cytosol)
   Genes: k141_17_189

Tryptophan metabolism
1. Tryptophan transaminase, EC 2.6.1.27
   2-Oxoglutarate + L-Tryptophan ⇌ L-Glutamate + Indolepyruvate  (cytosol)
   Genes: k141_56_167 or k141_66_58

Aminosugar metabolism
1. UDP-N-acetyl-D-glucosamine 2-epimerase (Hydrolysis), EC 3.2.1.183, 5.1.3.14, 5.1.3.7
   H2O + UDP-N-acetyl-D-glucosamine ⇌ N-Acetyl-D-mannosamine + H+ + UDP  (cytosol)
   Genes: k141_15_15 or k141_17_142 or k141_22_13 or k141_22_5 or k141_4_163
2. UDP-N-acetylglucosamine 4-epimerase, EC 5.1.3.2, 5.1.3.7
   UDP-N-acetyl-D-glucosamine ⇌ UDP-N-acetyl-D-galactosamine  (cytosol)
   Genes: k141_17_142 or k141_17_163 or k141_61_64